Novobiocin biosynthesis in Roseburia intestinalis M50/1
Subsystem of Path2Models BMID000000142617, a genome-scale metabolic model of Roseburia intestinalis M50/1. It holds 2 reactions and 3 genes.
The model assigns no subsystems; reactions are grouped by the KEGG pathway of their KEGG reaction, so a group may be only a fragment of its pathway. Arrows are two-way because the pipeline did not curate directions.

reaction | equation | compartment | EC | gene rule | PMID
MNXR32524_i: L-tyrosine:2-oxoglutarate aminotransferase | 2-oxoglutarate + L-tyrosine zwitterion <-> 3-(4-hydroxyphenyl)pyruvate + L-glutamate | intracellular | 2.6.1.1, 2.6.1.5, 2.6.1.57, 2.6.1.9 | ROI_38040 or ROI_38050 | -
MNXR4402_i: Prephenate:NAD+ oxidoreductase(decarboxylating) | prephenate + NAD(+) <-> NADH(2-) + CO(2) + 3-(4-hydroxyphenyl)pyruvate | intracellular | 1.3.1.12, 1.3.1.43, 1.3.1.52 | ROI_22370 | -

Genes: ROI_38040, ROI_38050, ROI_22370